One subsystem of Path2Models BMID000000140881, a genome-scale metabolic model of Ilyobacter polytropus (strain DSM 2926 / CuHBu1): 4 reactions and 14 genes.
The model assigns no subsystems; reactions are grouped by the KEGG pathway of their KEGG reaction, so a group may be only a fragment of its pathway. Arrows are two-way because the pipeline did not curate directions.

1. dTDP-6-deoxy-L-talose:NADP+ 4-oxidoreductase, EC 1.1.1.133, 1.1.1.134
   H(+) + dTDP-4-dehydro-6-deoxy-L-mannose(2-) + NADPH ⇌ NADP(+) + dTDP-6-deoxy-beta-L-mannose  (intracellular)
   Genes: Ilyop_2318 or MetaCyc_GJ9I_2407_MONOMER
   KEGG R02776, R02777

2. dTDP-4-dehydro-6-deoxy-D-glucose 3,5-epimerase, EC 5.1.3.13
   dTDP-4-dehydro-6-deoxy-L-mannose(2-) ⇌ dTDP-4-dehydro-6-deoxy-alpha-D-glucose  (intracellular)
   Genes: Ilyop_0808 or Ilyop_2317 or MetaCyc_GJ9I_2406_MONOMER or MetaCyc_GJ9I_828_MONOMER
   KEGG R06514

3. dTDPglucose 4,6-hydro-lyase, EC 4.2.1.46
   H2O + dTDP-4-dehydro-6-deoxy-alpha-D-glucose ⇌ dTDP-alpha-D-glucose  (intracellular)
   Genes: Ilyop_2319 or Ilyop_2749 or MetaCyc_GJ9I_2408_MONOMER or MetaCyc_GJ9I_2842_MONOMER
   KEGG R06513

4. dTTP:alpha-D-glucose-1-phosphate thymidylyltransferase, EC 2.7.7.24, 2.7.7.33
   H(+) + diphosphate(3-) + dTDP-alpha-D-glucose ⇌ H(+) + dTTP(3-) + alpha-D-glucose 1-phosphate(2-)  (intracellular)
   Genes: Ilyop_2316 or Ilyop_2750 or MetaCyc_GJ9I_2405_MONOMER or MetaCyc_GJ9I_2843_MONOMER
   KEGG R02328

Genes: Ilyop_2318, MetaCyc_GJ9I_2407_MONOMER, Ilyop_0808, Ilyop_2317, MetaCyc_GJ9I_2406_MONOMER, MetaCyc_GJ9I_828_MONOMER, Ilyop_2319, Ilyop_2749, MetaCyc_GJ9I_2408_MONOMER, MetaCyc_GJ9I_2842_MONOMER, Ilyop_2316, Ilyop_2750, MetaCyc_GJ9I_2405_MONOMER, MetaCyc_GJ9I_2843_MONOMER

Subsystem: Polyketide sugar unit biosynthesis